Alanine and aspartate metabolism in Kingella denitrificans isolate GC77
Subsystem of AGORA2 Kingella denitrificans isolate GC77, a genome-scale metabolic model of Kingella denitrificans isolate GC77, version 2.01. It holds 7 reactions and 6 genes.
Reactions are grouped by the subsystem they have in other AGORA2 strains.

1. Alanine Racemase (ALAR), EC 5.1.1.1
   L-alanine <-> D-alanine  (cytoplasm)
   Genes: CJZ77_RS04550

2. D-alanine--D-alanine ligase (EC 6.3.2.4) (ALAALA)
   2 D-alanine + ATP -> ADP + D-Alanyl-D-alanine + H+ + phosphate  (cytoplasm)

3. D-Amino acid dehydrogenase (DAAD), EC 1.4.99.1
   D-alanine + FAD + H2O -> FADH2 + Ammonium + Pyruvate  (cytoplasm)
   Genes: CJZ77_RS01015

4. L-Asparagine Amidohydrolase / Cyanoamino Acid Metabolism / Nitrogen Metabolism Ec:3.5.1.1 Ec:3.5.1.38 (r0127)
   L-asparagine + H2O -> L-aspartate + Ammonium  (cytoplasm)
   Genes: CJZ77_RS07930

5. Argininosuccinate Synthase (ARGSS), EC 6.3.4.5
   L-aspartate + ATP + L-citrulline -> AMP + N(omega)-(L-Arginino)succinate + H+ + Diphosphate  (cytoplasm)
   Genes: CJZ77_RS08230

6. Argininosuccinate Lyase (ARGSL), EC 4.3.2.1
   N(omega)-(L-Arginino)succinate <-> L-arginine + Fumarate  (cytoplasm)
   Genes: CJZ77_RS06795

7. Aspartate Transaminase (ASPTA), EC 2.6.1.1
   2-Oxoglutarate + L-aspartate <-> L-glutamate + Oxaloacetate  (cytoplasm)
   Genes: CJZ77_RS05575

Genes: CJZ77_RS04550, CJZ77_RS06795, CJZ77_RS08230, CJZ77_RS05575, CJZ77_RS01015, CJZ77_RS07930